One subsystem of SRR9219957.asm1 (Gibbons-Lab/2021_microbiome_course_data), a genome-scale metabolic model of an organism or community that the file does not name: 9 reactions and 8 genes.
The model file names no subsystems; reactions are grouped by the subsystem or pathway that their identifiers have in BiGG, VMH, KEGG or MetaCyc, so a group may be only a fragment of its pathway.

1. A6PAG
   ATP + D-Galactose -> ADP + D-Galactose 6-phosphate + H+  (cytosol)
   Genes: k141_35_33

2. A6PAG2
   ATP + Beta D-Galactose -> ADP + D-Galactose 6-phosphate + H+  (cytosol)
   Genes: k141_35_33

3. ABFPT2
   ATP + Beta-D-fructose -> ADP + D-Fructose 6-phosphate + H+  (cytosol)

4. CD6P
   CTP + D-Fructose 6-phosphate -> CDP + D-Fructose 1,6-bisphosphate + H+  (cytosol)
   Genes: k141_23_51

5. ID6P
   D-Fructose 6-phosphate + ITP -> D-Fructose 1,6-bisphosphate + H+ + IDP  (cytosol)
   Genes: k141_23_51

6. UTP:D-fructose-6-phosphate 1-phosphotransferase EC:2.7.1.11
   D-Fructose 6-phosphate + UTP -> D-Fructose 1,6-bisphosphate + H+ + UDP  (cytosol)
   Genes: k141_23_51

7. D Fructose 1 phosphate D glyceraldehyde 3 phosphate lyase, EC 4.1.2.13
   D-Fructose 1-phosphate <-> Dihydroxyacetone phosphate + D-Glyceraldehyde  (cytosol)
   Genes: k141_35_153 or k141_35_160 or k141_44_117

8. L-rhamnose transport via proton symport
   H+ [extracellular space] + L-Rhamnose [extracellular space] -> H+ [cytosol] + L-Rhamnose [cytosol]
   Genes: k141_2_28

9. D sorbitol dehydrogenase  D fructose producing, EC 1.1.1.14, 1.1.1.15
   Nicotinamide adenine dinucleotide + D-Sorbitol -> D-Fructose + H+ + Nicotinamide adenine dinucleotide - reduced  (cytosol)
   Genes: k141_37_5 or k141_54_92

Genes: k141_35_33, k141_23_51, k141_35_153, k141_35_160, k141_44_117, k141_2_28, k141_37_5, k141_54_92

Subsystem: Fructose and mannose metabolism